csv_conversion (SystemsBioinformatics/cbmpy): Purine and Pyrimidine Biosynthesis
Organism: an organism or community that the file does not name
17 reactions.
The model file names no subsystems; reactions are grouped by the subsystem or pathway that their identifiers have in BiGG, VMH, KEGG or MetaCyc, so a group may be only a fragment of its pathway.

- ATP C10H12N5O13P3 + L-Glutamine + H2O + UTP C9H11N2O15P3 => ADP C10H12N5O10P2 + CTP C9H12N3O14P3 + L-Glutamate + 2 H+ + Phosphate in the cytosol. CTP synthase (glutamine) (EC 6.3.4.2), no gene assigned.
- 10-Formyltetrahydrofolate + 5-Amino-1-(5-Phospho-D-ribosyl)imidazole-4-carboxamide <=> 5-Formamido-1-(5-phospho-D-ribosyl)imidazole-4-carboxamide + 5,6,7,8-Tetrahydrofolate in the cytosol. phosphoribosylaminoimidazolecarboxamide formyltransferase (EC 2.1.2.3), no gene assigned.
- H2O + IMP C10H11N4O8P <=> 5-Formamido-1-(5-phospho-D-ribosyl)imidazole-4-carboxamide in the cytosol. IMP cyclohydrolase (EC 2.1.2.3, 3.5.4.10), no gene assigned.
- 10-Formyltetrahydrofolate + N1-(5-Phospho-D-ribosyl)glycinamide <=> N2-Formyl-N1-(5-phospho-D-ribosyl)glycinamide + H+ + 5,6,7,8-Tetrahydrofolate in the cytosol. phosphoribosylglycinamide formyltransferase (EC 2.1.2.2), no gene assigned.
- ATP C10H12N5O13P3 + N2-Formyl-N1-(5-phospho-D-ribosyl)glycinamide + L-Glutamine + H2O => ADP C10H12N5O10P2 + 2-(Formamido)-N1-(5-phospho-D-ribosyl)acetamidine + L-Glutamate + 2 H+ + Phosphate in the cytosol. phosphoribosylformylglycinamidine synthase (EC 6.3.5.3), no gene assigned.
- ATP C10H12N5O13P3 + 2-(Formamido)-N1-(5-phospho-D-ribosyl)acetamidine => ADP C10H12N5O10P2 + 5-amino-1-(5-phospho-D-ribosyl)imidazole + H+ + Phosphate in the cytosol. phosphoribosylaminoimidazole synthetase (EC 6.3.3.1), no gene assigned.
- L-Aspartate + Carbamoyl phosphate => N-Carbamoyl-L-aspartate + H+ + Phosphate in the cytosol. aspartate carbamoyltransferase (EC 2.1.3.2), no gene assigned.
- dhor_S + H2O <=> N-Carbamoyl-L-aspartate + H+ in the cytosol. dihydroorotase (EC 3.5.2.3), no gene assigned.
- H+ + Orotidine 5'-phosphate => CO2 + UMP C9H11N2O9P in the cytosol. orotidine-5'-phosphate decarboxylase (EC 4.1.1.23), no gene assigned.
- Orotidine 5'-phosphate + Diphosphate <=> Orotate C5H3N2O4 + 5-Phospho-alpha-D-ribose 1-diphosphate in the cytosol. orotate phosphoribosyltransferase (EC 2.4.2.10), no gene assigned.
- L-Glutamine + H2O + 5-Phospho-alpha-D-ribose 1-diphosphate => L-Glutamate + Diphosphate + 5-Phospho-beta-D-ribosylamine in the cytosol. glutamine phosphoribosyldiphosphate amidotransferase (EC 2.4.2.14), no gene assigned.
- Alpha-D-Ribose 5-phosphate + Uracil <=> H2O + Pseudouridine 5 phosphate C9H11N2O9P in the cytosol. yUMP synthetase, no gene assigned.
- L-Aspartate + GTP C10H12N5O14P3 + IMP C10H11N4O8P => N6-(1,2-Dicarboxyethyl)-AMP + GDP C10H12N5O11P2 + 2 H+ + Phosphate in the cytosol. adenylosuccinate synthetase (EC 6.3.4.4), no gene assigned.
- DATP C10H12N5O12P3 + GMP C10H12N5O8P <=> DADP C10H12N5O9P2 + GDP C10H12N5O11P2 in the cytosol. guanylate kinase (GMP:dATP) (EC 2.7.4.8), no gene assigned.
- GMP C10H12N5O8P + 2 H+ + NADPH => IMP C10H11N4O8P + NADP+ + Ammonium in the cytosol. GMP reductase (EC 1.7.1.7), no gene assigned.
- H2O + IMP C10H11N4O8P + NAD+ => H+ + NADH + Xanthosine 5'-phosphate in the cytosol. IMP dehydrogenase (EC 1.1.1.205), no gene assigned.
- ATP C10H12N5O13P3 + L-Glutamine + H2O + Xanthosine 5'-phosphate => AMP C10H12N5O7P + L-Glutamate + GMP C10H12N5O8P + 2 H+ + Diphosphate in the cytosol. GMP synthase (glutamine-hydrolysing) (EC 6.3.5.2), no gene assigned.